Cardiolipin Biosynthesis CL(i-12:0/a-13:0/i-18:0/i-18:0)[rac] (SMP0357220)

Organism: Homo sapiens
Category: Metabolite Pathway / Metabolic

Description:
Cardiolipin (CL) is an important component of the inner mitochondrial membrane where it constitutes about 20% of the total lipid composition. It is essential for the optimal function of numerous enzymes that are involved in mitochondrial energy metabolism (Wikipedia). Cardiolipin biosynthesis occurs mainly in the mitochondria, but there also exists an alternative synthesis route for CDP-diacylglycerol that takes place in the endoplasmic reticulum. This second route may supplement this pathway. All membrane-localized enzymes are coloured dark green in the image. First, dihydroxyacetone phosphate (or glycerone phosphate) from glycolysis is used by the cytosolic enzyme glycerol-3-phosphate dehydrogenase [NAD(+)] to synthesize sn-glycerol 3-phosphate. Second, the mitochondrial outer membrane enzyme glycerol-3-phosphate acyltransferase esterifies an acyl-group to the sn-1 position of sn-glycerol 3-phosphate to form 1-acyl-sn-glycerol 3-phosphate (lysophosphatidic acid or LPA). Third, the enzyme 1-acyl-sn-glycerol-3-phosphate acyltransferase converts LPA into phosphatidic acid (PA or 1,2-diacyl-sn-glycerol 3-phosphate) by esterifying an acyl-group to the sn-2 position of the glycerol backbone. PA is then transferred to the inner mitochondrial membrane to continue cardiolipin synthesis. Fourth, magnesium-dependent phosphatidate cytidylyltransferase catalyzes the conversion of PA into CDP-diacylglycerol. Fifth, CDP-diacylglycerol--glycerol-3-phosphate 3-phosphatidyltransferase synthesizes phosphatidylglycerophosphate (PGP). Sixth, phosphatidylglycerophosphatase and protein-tyrosine phosphatase dephosphorylates PGP to form phosphatidylglycerol (PG). Last, cardiolipin synthase catalyzes the synthesis of cardiolipin by transferring a phosphatidyl group from a second CDP-diacylglycerol to PG. It requires a divalent metal cation cofactor.

Reactions among these elements:
1. Dihydroxyacetone phosphate + NADH => Glycerol 3-phosphate + NAD; catalyst: Glycerol-3-phosphate dehydrogenase [NAD(+)], cytoplasmic (GPD1)
2. Isododecanoyl-CoA + Glycerol 3-phosphate => Coenzyme A + LysoPA(i-12:0/0:0); catalyst: Glycerol-3-phosphate acyltransferase (GPAM)
3. LysoPA(i-12:0/0:0) + Anteisotridecanoyl-CoA => PA(i-12:0/a-13:0) + Coenzyme A; catalyst: 1-Acyl-sn-glycerol-3-phosphate acyltransferase epsilon (AGPAT5)
4. Cytidine triphosphate + PA(i-12:0/a-13:0) => Pyrophosphate + CDP-DG(i-12:0/a-13:0); catalyst: Phosphatidate cytidylyltransferase 2 (CDS2)
5. CDP-DG(i-12:0/a-13:0) + Glycerol 3-phosphate => PGP(i-12:0/a-13:0) + Cytidine monophosphate; catalyst: CDP-diacylglycerol--glycerol-3-phosphate 3-phosphatidyltransferase, mitochondrial (PGS1)

Proteins:
Glycerol-3-phosphate dehydrogenase [NAD(+)], cytoplasmic (GPD1, P21695); 1-Acyl-sn-glycerol-3-phosphate acyltransferase epsilon (AGPAT5, Q9NUQ2); Phosphatidate cytidylyltransferase 2 (CDS2, O95674); CDP-diacylglycerol--glycerol-3-phosphate 3-phosphatidyltransferase, mitochondrial (PGS1, Q32NB8); Phosphatidylglycerophosphatase and protein-tyrosine phosphatase 1 (PTPMT1, Q8WUK0); Cardiolipin synthase (CRLS1, Q9UJA2); Glycerol-3-phosphate acyltransferase

Genes in the diagram:
GPAM

Metabolites:
Anteisotridecanoyl-CoA; CDP-DG(i-12:0/a-13:0); CDP-DG(i-18:0/i-18:0); Coenzyme A; Cytidine monophosphate; Cytidine triphosphate; Dihydroxyacetone phosphate; Glycerol 3-phosphate; Hydrogen Ion; Isododecanoyl-CoA; LysoPA(i-12:0/0:0); NAD; NADH; PA(i-12:0/a-13:0); PG(16:0/16:0); PGP(i-12:0/a-13:0); Phosphate; Pyrophosphate; Water

References:
PMID 16678169, PMID 21173190, PMID 22409430, PMID 16460752, PMID 24549054, PMID 7772607, PMID 14702039, PMID 17974005